Chlorocyclohexane and chlorobenzene degradation in Kineococcus radiotolerans (strain ATCC BAA-149 / DSM 14245 / SRS30216)
Subsystem of Path2Models BMID000000140563, a genome-scale metabolic model of Kineococcus radiotolerans (strain ATCC BAA-149 / DSM 14245 / SRS30216). It holds 7 reactions and 4 genes.
The model assigns no subsystems; reactions are grouped by the KEGG pathway of their KEGG reaction, so a group may be only a fragment of its pathway. Arrows are two-way because the pipeline did not curate directions.

reaction | equation | compartment | EC | gene rule | PMID
MNXR60298_i: 4-carboxymethylenebut-2-en-4-olide lactonohydrolase | H2O + trans-dienelactone ⇌ H(+) + maleylacetate | intracellular | 3.1.1.45 | Krad_3055 or MetaCyc_GI4N_266_MONOMER or MetaCyc_GI4N_3744_MONOMER | -
MNXR10798_i: 4-Carboxymethylenebut-2-en-4-olide lactonohydrolase | H2O + 4-carboxylatomethylenebut-2-en-4-olide ⇌ H(+) + maleylacetate | intracellular | 3.1.1.45 | Krad_3055 or MetaCyc_GI4N_266_MONOMER or MetaCyc_GI4N_3744_MONOMER | -
MNXR60296_i: 4-carboxymethylenebut-2-en-4-olide lactonohydrolase | H2O + 2,5-dichloro-trans-dienelactone ⇌ H(+) + 2,5-dichloro-4-oxohex-2-enedioate(2-) | intracellular | 3.1.1.45 | Krad_3055 | -
MNXR7517_i: benzene,NADH:oxygene 1,2-oxidoreductase | H(+) + NADH(2-) + benzene + dioxygen ⇌ cis-1,2-dihydrobenzene-1,2-diol + NAD(+) | intracellular | 1.14.12.3 | Krad_4109 | -
MNXR16163_i: R05511 | H2O + cis-2-chloro-4-carboxylatomethylenebut-2-en-1,4-olide ⇌ H(+) + 2-chloromaleylacetate | intracellular | 3.1.1.45 | Krad_3055 | -
MNXR41907_i: Protoanemonin lactonohydrolase | H2O + protoanemonin ⇌ H(+) + cis-Acetylacrylate | intracellular | 3.1.1.45 | Krad_3055 | -
MNXR61046_i: 2,3,5-trichlorodienelactone lactonohydrolase | H2O + 2,3,5-Trichlorodienelactone ⇌ H(+) + 2,3,5-trichloromaleylacetic acid | intracellular | 3.1.1.45 | Krad_3055 | -